Pathway: Nitrogen cycle - Gleimia hominis
KEGG pathway ghm01310
Organism: Gleimia hominis (Prokaryotes > Bacteria > Actinomycetota > Gleimia)
The steps and any description are KEGG's general ones. This genome's genes are matched to them by orthology.
Class: Pathway map

This map is essentially the same as map00910 Nitrogen metabolism, but an emphasis here is how chemical compounds are transformed as a biogeochemical cycle and how different microorganisms are involved in specific transformation processes represented by KEGG module M numbers. They include: nitrogen fixation of converting atmospheric nitrogen to ammonia by diazotrophs, such as Rhizobium and Klebsiella, nitrification or oxidation of ammonia to nitrite and nitrate by denitrifying bacteria, such as Nitrosospira, denitrification or reduction of nitrate ultimately to molecular nitrogen by denitrifying bacteria, such as Pseudomonas, dissimilatory nitrate reduction from nitrate to ammonia by many bacteria including Enterobacteria, and annamox or anaerobic ammonium oxidation for conversion of nitrite and ammonium ion directly to molecular nitrogen by certain Planctomycetota. In the nitrogen cycle, eukaryotes are involved only in the energy-consuming assimilatory nitrate reduction. More details of organism groups responsible for each transformation step can be viewed from Taxonomy mapping.

Dissimilatory nitrate reduction, nitrate => ammonia (module M00530, complete in this genome):
1) Nitrate => Nitrite. Nitrite + Acceptor + H2O <=> Nitrate + Reduced acceptor (R00798, EC 1.7.99.-). Catalysed by nitrate reductase / nitrite oxidoreductase, alpha subunit: CJ187_008600; nitrate reductase / nitrite oxidoreductase, beta subunit: narH (CJ187_008605); nitrate reductase gamma subunit: narI (CJ187_008620). Alternatively: Nitrate + Hydroquinone <=> Nitrite + Quinone + H2O (R09497, EC 1.7.5.1). Catalysed by nitrate reductase / nitrite oxidoreductase, alpha subunit: CJ187_008600; nitrate reductase / nitrite oxidoreductase, beta subunit: narH; nitrate reductase gamma subunit: narI.
2) Nitrite => Ammonia. Ammonia + 2 H2O + 6 Ferricytochrome c <=> Nitrite + 6 Ferrocytochrome c + 6 H+ (R05712, EC 1.7.2.2). Catalysed by nitrite reductase (cytochrome c-552): CJ187_005565; cytochrome c nitrite reductase small subunit: nrfH (CJ187_005560).

Denitrification, nitrate => nitrogen (module M00529, partly present):
1) Nitrate => Nitrite. Reaction R00798 (CJ187_008600, narH, narI), as in step 1 of module M00530.
2) Nitrite => Nitric oxide. Nitric oxide + H2O + Ferricytochrome c <=> Nitrite + Ferrocytochrome c + H+ (R00783, EC 1.7.2.1). Catalysed by nitrite reductase (NO-forming): CJ187_004335. Alternatively: Nitric oxide + H2O + Oxidized azurin <=> Nitrite + Reduced azurin + H+ (R00785, EC 1.7.2.1). Catalysed by nitrite reductase (NO-forming): CJ187_004335.
3) Nitric oxide => Nitrous oxide. Reaction R00294. No gene is listed for this step.
4) Nitrous oxide => Nitrogen. Reaction R02804. No gene is listed for this step.

Modules complete in this genome:
* Dissimilatory nitrate reduction, nitrate => ammonia (M00530)
